SRR9205598.asm1 (Gibbons-Lab/2021_microbiome_course_data): Vitamins and Cofactor Biosynthesis
Organism: an organism or community that the file does not name
5 reactions and 3 genes.
The model file names no subsystems; reactions are grouped by the subsystem or pathway that their identifiers have in BiGG, VMH, KEGG or MetaCyc, so a group may be only a fragment of its pathway.

reaction | equation | compartment | EC | gene rule | PMID
HMPK2: Hydroxymethylpyrimidine kinase (CTP) | 4-Amino-5-hydroxymethyl-2-methylpyrimidine + CTP → 4-Amino-2-methyl-5-phosphomethylpyrimidine + CDP + H+ | cytosol | - | k141_114_24 | -
HMPK3: Hydroxymethylpyrimidine kinase (UTP) | 4-Amino-5-hydroxymethyl-2-methylpyrimidine + UTP → 4-Amino-2-methyl-5-phosphomethylpyrimidine + H+ + UDP | cytosol | - | k141_114_24 | -
HMPK4: Hydroxymethylpyrimidine kinase (GTP) | 4-Amino-5-hydroxymethyl-2-methylpyrimidine + GTP → 4-Amino-2-methyl-5-phosphomethylpyrimidine + GDP + H+ | cytosol | - | k141_114_24 | -
MTHFR: 5,10-methylenetetrahydrofolate reductase (FADH2) | FADH2 + H+ + 5,10-Methylenetetrahydrofolate → 5-Methyltetrahydrofolate + FAD | cytosol | 1.7.99.5 | k141_165_64 | -
PPNCL: Phosphopantothenate-cysteine ligase | D-4'-Phosphopantothenate + CTP + L-Cysteine → N-((R)-4-Phosphopantothenoyl)-L-cysteine + CDP + H+ + Phosphate | cytosol | 6.3.2.5 | k141_50_28 | -